Glycerophospholipid metabolism in Ureaplasma urealyticum serovar 4 str ATCC 27816
Subsystem of AGORA2 Ureaplasma urealyticum serovar 4 str ATCC 27816, a genome-scale metabolic model of Ureaplasma urealyticum serovar 4 str ATCC 27816, version 2.01. It holds 83 reactions and 16 genes.

reaction | equation | compartment | EC | gene rule | PMID
14-methyl-hexa-decanoyl-ACP[acyl-carrier-protein] transferase | 14-methyl-hexa-decanoyl-ACP + CoA <-> acyl carrier protein + fa12coa,Anteiso-C17:0 CoA Anteisoheptadecanoyl-CoA | cytosol | 2.3.1.180 | - | -
2-methylbutanoyl-CoA[acyl-carrier-protein] transferase | 2-methylbutanoyl-CoA(4-) + acyl carrier protein <-> 2-methylbutanoyl-ACP,2-methylbutyryl-ACP + CoA | cytosol | 2.3.1.180 | - | -
15-methyl-hexa-decanoyl-ACP[acyl-carrier-protein] transferase | 15-methyl-hexa-decanoyl-ACP + CoA <-> acyl carrier protein + fa11coa, Iso-C17:0 CoA Isoheptadecanoyl-CoA | cytosol | 2.3.1.180 | - | -
3-methylbutanoyl-CoA[acyl-carrier-protein] transferase | acyl carrier protein + Isovaleryl-CoA <-> 3-methylbutanoyl-ACP,isovaleryl-ACP + CoA | cytosol | 2.3.1.180 | - | -
isoheptadecanoyl-1-acylglycerol-3-phosphate O-acyltransferase | 1-isoheptadecanoyl-sn-glycerol 3-phosphate (15-methyl-hexadecanoyl, iso-C17) + fa11coa, Iso-C17:0 CoA Isoheptadecanoyl-CoA -> CoA + 1,2-diisoheptadecanoyl-sn-glycerol 3-phosphate (15-methyl-hexadecanoyl, iso-C17) | cytosol | 2.3.1.51 | UUR4_RS02620 or WP_004025659.1 | -
isoheptadecanoyl-phosphatidate cytidylyltransferase | CTP + H+ + 1,2-diisoheptadecanoyl-sn-glycerol 3-phosphate (15-methyl-hexadecanoyl, iso-C17) -> CDP-1,2-diisoheptadecanoylglycerol (15-methyl-hexadecanoyl, iso-C17) + Diphosphate | cytosol | 2.7.7.41 | WP_004026380.1 or UUR4_RS01680 | -
isoheptadecanoyl-CDPdiacylglycerolsn-glycerol-3-phosphate 3-phosphatidyltransferase | CDP-1,2-diisoheptadecanoylglycerol (15-methyl-hexadecanoyl, iso-C17) + Glycerol 3-phosphate -> CMP + H+ + Phosphatidylglycerophosphate (15-methyl-hexadecanoyl, iso-C17) | cytosol | 2.7.8.5 | WP_004025573.1 or UUR4_RS02720 | -
isoheptadecanoyl-Phosphatidylglycerophosphate phosphohydrolase | H2O + Phosphatidylglycerophosphate (15-methyl-hexadecanoyl, iso-C17) -> Phosphatidylglycerol (15-methyl-hexadecanoyl, iso-C17) + phosphate | cytosol | 3.1.3.27 | - | -
isoheptadecanoyl-cardiolipin synthase | 2 Phosphatidylglycerol (15-methyl-hexadecanoyl, iso-C17) <-> cardiolipin (15-methyl-hexadecanoyl, iso-C17) + Glycerol | cytosol | 2.7.8.- | UUR4_RS01200 | -
myristoyl-cardiolipin synthase | 2 Phosphatidylglycerol (ditetradecanoyl, n-C14:0) <-> cardiolipin (tetratetradecanoyl, n-C14:0) + Glycerol | cytosol | 2.7.8.- | UUR4_RS01200 | -
palmitoyl-cardiolipin synthase | 2 Phosphatidylglycerol (dihexadecanoyl, n-C16:0) <-> cardiolipin (tetrahexadecanoyl, n-C16:0) + Glycerol | cytosol | 2.7.8.- | UUR4_RS01200 | -
stearoyl-cardiolipin synthase | 2 Phosphatidylglycerol (dioctadecanoyl, n-C18:0) <-> cardiolipin (tetraoctadecanoyl, n-C18:0) + Glycerol | cytosol | 2.7.8.- | UUR4_RS01200 | -
anteisopentadecanoyl-cardiolipin synthase | 2 Phosphatidylglycerol (12-methyl-tetradecanoyl, anteiso-C15) <-> cardiolipin (12-methyl-tetradecanoyl, anteiso-C15) + Glycerol | cytosol | 2.7.8.- | UUR4_RS01200 | -
anteisoheptadecanoyl-cardiolipin synthase | 2 Phosphatidylglycerol (14-methyl-hexadecanoyl, anteiso-C17) <-> cardiolipin (14-methyl-hexadecanoyl, anteiso-C17) + Glycerol | cytosol | 2.7.8.- | UUR4_RS01200 | -
isotetradecanoyl-cardiolipin synthase | 2 Phosphatidylglycerol (12-methyltridecanoyl, iso-C14) <-> cardiolipin (12-methyl-tridecanoyl, iso-C14) + Glycerol | cytosol | 2.7.8.- | UUR4_RS01200 | -
isopentadecanoyl-cardiolipin synthase | 2 Phosphatidylglycerol (13-methyltetradecanoyl, iso-C15) <-> cardiolipin (13-methyl-tetradecanoyl, iso-C15) + Glycerol | cytosol | 2.7.8.- | UUR4_RS01200 | -
isohexadecanoyl-cardiolipin synthase | 2 Phosphatidylglycerol (14-methylpentadecanoyl, iso-C16) <-> cardiolipin (14-methyl-pentadecanoyl, iso-C16) + Glycerol | cytosol | 2.7.8.- | UUR4_RS01200 | -
isoheptadecanoyl-CDPdiacylglycerol-serine O-phosphatidyltransferase | CDP-1,2-diisoheptadecanoylglycerol (15-methyl-hexadecanoyl, iso-C17) + L-serine -> CMP + H+ + Phosphatidylserine (15-methyl-hexadecanoyl, iso-C17) | cytosol | 2.7.8.8 | - | -
isoheptadecanoyl-phosphatidylserine decarboxylase | H+ + Phosphatidylserine (15-methyl-hexadecanoyl, iso-C17) -> CO2 + Phosphatidylethanolamine (15-methyl-hexadecanoyl, iso-C17) | cytosol | 4.1.1.65 | - | -
isoheptadecanoyl-glycerol-3-phosphate O-acyltransferase | Glycerol 3-phosphate + fa11coa, Iso-C17:0 CoA Isoheptadecanoyl-CoA -> 1-isoheptadecanoyl-sn-glycerol 3-phosphate (15-methyl-hexadecanoyl, iso-C17) + CoA | cytosol | 2.3.1.15 | WP_004026031.1 or (UUR4_RS03175 and UUR4_RS00135) | -
anteisoheptadecanoyl-1-acylglycerol-3-phosphate O-acyltransferase | 1-anteisoheptadecanoyl-sn-glycerol 3-phosphate (14-methyl-hexadecanoyl, anteiso-C17) + fa12coa,Anteiso-C17:0 CoA Anteisoheptadecanoyl-CoA -> CoA + 1,2-dianteisoheptadecanoyl-sn-glycerol 3-phosphate (14-methyl-hexadecanoyl, anteiso-C17) | cytosol | 2.3.1.51 | UUR4_RS02620 or WP_004025659.1 | -
anteisoheptadecanoyl-phosphatidate cytidylyltransferase | CTP + H+ + 1,2-dianteisoheptadecanoyl-sn-glycerol 3-phosphate (14-methyl-hexadecanoyl, anteiso-C17) -> CDP-1,2-dianteisoheptadecanoylglycerol (14-methyl-hexadecanoyl, anteiso-C17) + Diphosphate | cytosol | 2.7.7.41 | WP_004026380.1 or UUR4_RS01680 | -
anteisoheptadecanoyl-CDPdiacylglycerolsn-glycerol-3-phosphate 3-phosphatidyltransferase | CDP-1,2-dianteisoheptadecanoylglycerol (14-methyl-hexadecanoyl, anteiso-C17) + Glycerol 3-phosphate -> CMP + H+ + Phosphatidylglycerophosphate (14-methyl-hexadecanoyl, anteiso-C17) | cytosol | 2.7.8.5 | UUR4_RS02720 or WP_004025573.1 | -
anteisoheptadecanoyl-Phosphatidylglycerophosphate phosphohydrolase | H2O + Phosphatidylglycerophosphate (14-methyl-hexadecanoyl, anteiso-C17) -> Phosphatidylglycerol (14-methyl-hexadecanoyl, anteiso-C17) + phosphate | cytosol | 3.1.3.27 | - | -
anteisoheptadecanoyl-CDPdiacylglycerol-serine O-phosphatidyltransferase | CDP-1,2-dianteisoheptadecanoylglycerol (14-methyl-hexadecanoyl, anteiso-C17) + L-serine -> CMP + H+ + Phosphatidylserine (14-methyl-hexadecanoyl, anteiso-C17) | cytosol | 2.7.8.8 | - | -
anteisoheptadecanoyl-phosphatidylserine decarboxylase | H+ + Phosphatidylserine (14-methyl-hexadecanoyl, anteiso-C17) -> CO2 + Phosphatidylethanolamine (14-methyl-hexadecanoyl, anteiso-C17) | cytosol | 4.1.1.65 | - | -
anteisoheptadecanoyl-glycerol-3-phosphate O-acyltransferase | fa12coa,Anteiso-C17:0 CoA Anteisoheptadecanoyl-CoA + Glycerol 3-phosphate -> 1-anteisoheptadecanoyl-sn-glycerol 3-phosphate (14-methyl-hexadecanoyl, anteiso-C17) + CoA | cytosol | 2.3.1.15 | WP_004026031.1 or (UUR4_RS03175 and UUR4_RS00135) | -
CTP:D-fructose-6-phosphate 1-phosphotransferase | CTP + D-Fructose 6-phosphate <-> CDP + D-Fructose 1,6-bisphosphate + H+ | cytosol | - | UUR4_RS00650 | -
1,2-Diacyl-3-beta-D-galactosyl-sn-glycerol acylhydrolase | D-Galactosyldiacylglycerol + 2 H2O <-> Galactosylglycerol + 2 R total + 2 H+ | cytosol | - | UUR4_RS01010 or WP_004025756.1 | -
Ethanolamine-Phosphate Cytidylyltransferase | (2-Aminoethyl)phosphonate + CTP + H+ -> CMP-2-aminoethylphosphonate + Diphosphate | cytosol | 2.7.7.14 | UUR4_RS02855 or WP_004025558.1 | -
glycerol-3-phosphate acyltransferase (C12:0) | Dodecanoyl-ACP (n-C12:0ACP) + Glycerol 3-phosphate -> 1-acyl-sn-glycerol 3-phosphate(2-) + acyl carrier protein | cytosol | 2.3.1.15 | WP_004026031.1 or (UUR4_RS03175 and UUR4_RS00135) | -
1-tetradecanoyl-sn-glycerol 3-phosphate O-acyltransferase (n-C12:0) | 1-acyl-sn-glycerol 3-phosphate(2-) + Dodecanoyl-ACP (n-C12:0ACP) -> acyl carrier protein + 1,2-didodecanoyl-sn-glycerol 3-phosphate | cytosol | 2.3.1.51 | UUR4_RS02620 or WP_004025659.1 | -
CDP-diacylglycerol synthetase (n-C12:0) | CTP + H+ + 1,2-didodecanoyl-sn-glycerol 3-phosphate -> CDP-1,2-didodecanoylglycerol + Diphosphate | cytosol | 2.7.7.41 | WP_004026380.1 or UUR4_RS01680 | -
Phosphatidylglycerol synthase (n-C12:0) | CDP-1,2-didodecanoylglycerol + Glycerol 3-phosphate -> CMP + H+ + Phosphatidylglycerophosphate (didodecanoyl, n-C12:0) | cytosol | 2.7.8.5 | WP_004025573.1 or UUR4_RS02720 | -
glycerol-3-phosphate acyltransferase (C14:0) | Glycerol 3-phosphate + Myristoyl-ACP (n-C14:0ACP) -> 1-tetradecanoyl-sn-glycerol 3-phosphate + acyl carrier protein | cytosol | 2.3.1.15 | WP_004026031.1 or (UUR4_RS00135 and UUR4_RS03175) | -
myristoyl-1-acylglycerol-3-phosphate O-acyltransferase | 1-tetradecanoyl-sn-glycerol 3-phosphate + Tetradecanoyl-CoA (n-C14:0CoA) -> CoA + 1,2-ditetradecanoyl-sn-glycerol 3-phosphate | cytosol | 2.3.1.51 | WP_004025659.1 or UUR4_RS02620 | -
CDP-diacylglycerol synthetase (n-C14:0) | CTP + H+ + 1,2-ditetradecanoyl-sn-glycerol 3-phosphate -> CDP-1,2-ditetradecanoylglycerol + Diphosphate | cytosol | 2.7.7.41 | UUR4_RS01680 or WP_004026380.1 | -
Phosphatidylglycerol synthase (n-C14:0) | CDP-1,2-ditetradecanoylglycerol + Glycerol 3-phosphate -> CMP + H+ + Phosphatidylglycerophosphate (ditetradecanoyl, n-C14:0) | cytosol | 2.7.8.5 | WP_004025573.1 or UUR4_RS02720 | -
1-tetradecanoyl-sn-glycerol 3-phosphate O-acyltransferase (n-C14:0) | 1-tetradecanoyl-sn-glycerol 3-phosphate + Myristoyl-ACP (n-C14:0ACP) -> acyl carrier protein + 1,2-ditetradecanoyl-sn-glycerol 3-phosphate | cytosol | 2.3.1.51 | UUR4_RS02620 or WP_004025659.1 | -
glycerol-3-phosphate acyltransferase (C14:1) | Glycerol 3-phosphate + cis-tetradec-7-enoyl-[acyl-carrier protein] (n-C14:1) -> 1-tetradec-7-enoyl-sn-glycerol 3-phosphate + acyl carrier protein | cytosol | 2.3.1.15 | WP_004026031.1 or (UUR4_RS00135 and UUR4_RS03175) | -
1-tetradec-7-enoyl-sn-glycerol 3-phosphate O-acyltransferase (n-C14:1) | 1-tetradec-7-enoyl-sn-glycerol 3-phosphate + cis-tetradec-7-enoyl-[acyl-carrier protein] (n-C14:1) -> acyl carrier protein + 1,2-ditetradec-7-enoyl-sn-glycerol 3-phosphate | cytosol | 2.3.1.51 | UUR4_RS02620 or WP_004025659.1 | -
CDP-diacylglycerol synthetase (n-C14:1) | CTP + H+ + 1,2-ditetradec-7-enoyl-sn-glycerol 3-phosphate -> CDP-1,2-ditetradec-7-enoylglycerol + Diphosphate | cytosol | 2.7.7.41 | UUR4_RS01680 or WP_004026380.1 | -
Phosphatidylglycerol synthase (n-C14:1) | CDP-1,2-ditetradec-7-enoylglycerol + Glycerol 3-phosphate -> CMP + H+ + Phosphatidylglycerophosphate (ditetradec-7-enoyl, n-C14:1) | cytosol | 2.7.8.5 | WP_004025573.1 or UUR4_RS02720 | -
glycerol-3-phosphate acyltransferase (C16:0) | Glycerol 3-phosphate + Palmitoyl-ACP (n-C16:0ACP) -> 1-hexadecanoyl-sn-glycerol 3-phosphate + acyl carrier protein | cytosol | 2.3.1.15 | WP_004026031.1 or (UUR4_RS03175 and UUR4_RS00135) | -
palmitoyl-1-acylglycerol-3-phosphate O-acyltransferase | 1-hexadecanoyl-sn-glycerol 3-phosphate + Palmitoyl-CoA (n-C16:0CoA) -> CoA + 1,2-dihexadecanoyl-sn-glycerol 3-phosphate | cytosol | 2.3.1.51 | WP_004025659.1 or UUR4_RS02620 | -
CDP-diacylglycerol synthetase (n-C16:0) | CTP + H+ + 1,2-dihexadecanoyl-sn-glycerol 3-phosphate -> CDP-1,2-dihexadecanoylglycerol + Diphosphate | cytosol | 2.7.7.41 | WP_004026380.1 or UUR4_RS01680 | -
Phosphatidylglycerol synthase (n-C16:0) | CDP-1,2-dihexadecanoylglycerol + Glycerol 3-phosphate -> CMP + H+ + Phosphatidylglycerophosphate (dihexadecanoyl, n-C16:0) | cytosol | 2.7.8.5 | UUR4_RS02720 or WP_004025573.1 | -
1-hexadecanoyl-sn-glycerol 3-phosphate O-acyltransferase (n-C16:0) | 1-hexadecanoyl-sn-glycerol 3-phosphate + Palmitoyl-ACP (n-C16:0ACP) -> acyl carrier protein + 1,2-dihexadecanoyl-sn-glycerol 3-phosphate | cytosol | 2.3.1.51 | UUR4_RS02620 or WP_004025659.1 | -
glycerol-3-phosphate acyltransferase (C16:1) | Glycerol 3-phosphate + cis-hexadec-9-enoyl-[acyl-carrier protein] (n-C16:1) -> 1-hexadec-9-enoyl-sn-glycerol 3-phosphate + acyl carrier protein | cytosol | 2.3.1.15 | WP_004026031.1 or (UUR4_RS00135 and UUR4_RS03175) | -
1-hexadec-7-enoyl-sn-glycerol 3-phosphate O-acyltransferase (n-C16:1) | 1-hexadec-9-enoyl-sn-glycerol 3-phosphate + cis-hexadec-9-enoyl-[acyl-carrier protein] (n-C16:1) -> acyl carrier protein + 1,2-dihexadec-9-enoyl-sn-glycerol 3-phosphate | cytosol | 2.3.1.51 | WP_004025659.1 or UUR4_RS02620 | -
CDP-diacylglycerol synthetase (n-C16:1) | CTP + H+ + 1,2-dihexadec-9-enoyl-sn-glycerol 3-phosphate -> CDP-1,2-dihexadec-9-enoylglycerol + Diphosphate | cytosol | 2.7.7.41 | WP_004026380.1 or UUR4_RS01680 | -
Phosphatidylglycerol synthase (n-C16:1) | CDP-1,2-dihexadec-9-enoylglycerol + Glycerol 3-phosphate -> CMP + H+ + Phosphatidylglycerophosphate (dihexadec-9-enoyl, n-C16:1) | cytosol | 2.7.8.5 | UUR4_RS02720 or WP_004025573.1 | -
glycerol-3-phosphate acyltransferase (C18:0) | Glycerol 3-phosphate + Octadecanoyl-ACP (n-C18:0ACP) -> 1-octadecanoyl-sn-glycerol 3-phosphate + acyl carrier protein | cytosol | 2.3.1.15 | WP_004026031.1 or (UUR4_RS03175 and UUR4_RS00135) | -
stearoyl-1-acylglycerol-3-phosphate O-acyltransferase | 1-octadecanoyl-sn-glycerol 3-phosphate + Stearoyl-CoA (n-C18:0CoA) -> CoA + 1,2-dioctadecanoyl-sn-glycerol 3-phosphate | cytosol | 2.3.1.51 | WP_004025659.1 or UUR4_RS02620 | -
CDP-diacylglycerol synthetase (n-C18:0) | CTP + H+ + 1,2-dioctadecanoyl-sn-glycerol 3-phosphate -> CDP-1,2-dioctadecanoylglycerol + Diphosphate | cytosol | 2.7.7.41 | UUR4_RS01680 or WP_004026380.1 | -
Phosphatidylglycerol synthase (n-C18:0) | CDP-1,2-dioctadecanoylglycerol + Glycerol 3-phosphate -> CMP + H+ + Phosphatidylglycerophosphate (dioctadecanoyl, n-C18:0) | cytosol | 2.7.8.5 | UUR4_RS02720 or WP_004025573.1 | -
phosphatidylglycerol phosphate phosphatase (n-C18:0) | H2O + Phosphatidylglycerophosphate (dioctadecanoyl, n-C18:0) -> Phosphatidylglycerol (dioctadecanoyl, n-C18:0) + phosphate | cytosol | 3.1.3.27 | - | -
Phosphatidylserine syntase (n-C18:0) | CDP-1,2-dioctadecanoylglycerol + L-serine -> CMP + H+ + phosphatidylserine (dioctadecanoyl, n-C18:0) | cytosol | 2.7.8.8 | - | -
Phosphatidylserine decarboxylase (n-C18:0) | H+ + phosphatidylserine (dioctadecanoyl, n-C18:0) -> CO2 + phosphatidylethanolamine (dioctadecanoyl, n-C18:0) | cytosol | 4.1.1.65 | - | -
1-octadecanoyl-sn-glycerol 3-phosphate O-acyltransferase (n-C18:0) | 1-octadecanoyl-sn-glycerol 3-phosphate + Octadecanoyl-ACP (n-C18:0ACP) -> acyl carrier protein + 1,2-dioctadecanoyl-sn-glycerol 3-phosphate | cytosol | 2.3.1.51 | UUR4_RS02620 or WP_004025659.1 | -
glycerol-3-phosphate acyltransferase (C18:1) | Glycerol 3-phosphate + cis-octadec-11-enoyl-[acyl-carrier protein] (n-C18:1) -> 1-octadec-11-enoyl-sn-glycerol 3-phosphate + acyl carrier protein | cytosol | 2.3.1.15 | WP_004026031.1 or (UUR4_RS03175 and UUR4_RS00135) | -
1-octadec-7-enoyl-sn-glycerol 3-phosphate O-acyltransferase (n-C18:1) | 1-octadec-11-enoyl-sn-glycerol 3-phosphate + cis-octadec-11-enoyl-[acyl-carrier protein] (n-C18:1) -> acyl carrier protein + 1,2-dioctadec-11-enoyl-sn-glycerol 3-phosphate | cytosol | 2.3.1.51 | UUR4_RS02620 or WP_004025659.1 | -
CDP-diacylglycerol synthetase (n-C18:1) | CTP + H+ + 1,2-dioctadec-11-enoyl-sn-glycerol 3-phosphate -> CDP-1,2-dioctadec-11-enoylglycerol + Diphosphate | cytosol | 2.7.7.41 | UUR4_RS01680 or WP_004026380.1 | -
Phosphatidylglycerol synthase (n-C18:1) | CDP-1,2-dioctadec-11-enoylglycerol + Glycerol 3-phosphate -> CMP + H+ + Phosphatidylglycerophosphate (dioctadec-11-enoyl, n-C18:1) | cytosol | 2.7.8.5 | UUR4_RS02720 or WP_004025573.1 | -
anteisopentadecanoyl-glycerol-3-phosphate O-acyltransferase | fa4coa,Anteiso-C15:0 CoA Anteisopentadecanoyl-CoA + Glycerol 3-phosphate + H+ -> 1-anteisopentadecanoyl-sn-glycerol 3-phosphate (12-methyl-tetradecanoyl, anteiso-C15) + CoA | cytosol | 2.3.1.15 | WP_004026031.1 or (UUR4_RS00135 and UUR4_RS03175) | -
anteisopentadecanoyl-1-acylglycerol-3-phosphate O-acyltransferase | 1-anteisopentadecanoyl-sn-glycerol 3-phosphate (12-methyl-tetradecanoyl, anteiso-C15) + fa4coa,Anteiso-C15:0 CoA Anteisopentadecanoyl-CoA -> CoA + H+ + 1,2-dianteisopentadecanoyl-sn-glycerol 3-phosphate (12-methyl-tetradecanoyl, anteiso-C15) | cytosol | 2.3.1.51 | UUR4_RS02620 or WP_004025659.1 | -
anteisopentadecanoyl-phosphatidate cytidylyltransferase | CTP + H+ + 1,2-dianteisopentadecanoyl-sn-glycerol 3-phosphate (12-methyl-tetradecanoyl, anteiso-C15) -> CDP-1,2-dianteisopentadecanoylglycerol (12-methyl-tetradecanoyl, anteiso-C15) + Diphosphate | cytosol | 2.7.7.41 | WP_004026380.1 or UUR4_RS01680 | -
anteisopentadecanoyl-CDPdiacylglycerolsn-glycerol-3-phosphate 3-phosphatidyltransferase | CDP-1,2-dianteisopentadecanoylglycerol (12-methyl-tetradecanoyl, anteiso-C15) + Glycerol 3-phosphate -> CMP + H+ + Phosphatidylglycerophosphate (12-methyl-tetradecanoyl, anteiso-C15) | cytosol | 2.7.8.5 | UUR4_RS02720 or WP_004025573.1 | -
isotetradecanoyl-glycerol-3-phosphate O-acyltransferase | Glycerol 3-phosphate + H+ + fa1coa,Iso-C14:0 CoA Isotetradecanoyl-CoA -> 1-isotetradecanoyl-sn-glycerol 3-phosphate (12-methyl-tridecanoyl, iso-C14) + CoA | cytosol | 2.3.1.15 | WP_004026031.1 or (UUR4_RS03175 and UUR4_RS00135) | -
isotetradecanoyl-1-acylglycerol-3-phosphate O-acyltransferase | 1-isotetradecanoyl-sn-glycerol 3-phosphate (12-methyl-tridecanoyl, iso-C14) + fa1coa,Iso-C14:0 CoA Isotetradecanoyl-CoA -> CoA + H+ + 1,2-diisotetradecanoyl-sn-glycerol 3-phosphate (12-methyl-tridecanoyl, iso-C14) | cytosol | 2.3.1.51 | UUR4_RS02620 or WP_004025659.1 | -
isotetradecanoyl-phosphatidate cytidylyltransferase | CTP + H+ + 1,2-diisotetradecanoyl-sn-glycerol 3-phosphate (12-methyl-tridecanoyl, iso-C14) -> CDP-1,2-diisotetradecanoylglycerol (12-methyl-tridecanoyl, iso-C14) + Diphosphate | cytosol | 2.7.7.41 | WP_004026380.1 or UUR4_RS01680 | -
isotetradecanoyl-CDPdiacylglycerolsn-glycerol-3-phosphate 3-phosphatidyltransferase | CDP-1,2-diisotetradecanoylglycerol (12-methyl-tridecanoyl, iso-C14) + Glycerol 3-phosphate -> CMP + H+ + Phosphatidylglycerophosphate (12-methyltridecanoyl, iso-C14) | cytosol | 2.7.8.5 | UUR4_RS02720 or WP_004025573.1 | -
isopentadecanoyl-glycerol-3-phosphate O-acyltransferase | Glycerol 3-phosphate + H+ + fa3coa,Iso-C15:0 CoA Isopentadecanoyl-CoA -> 1-isopentadecanoyl-sn-glycerol 3-phosphate (13-methyl-tetradecanoyl, iso-C15) + CoA | cytosol | 2.3.1.15 | WP_004026031.1 or (UUR4_RS03175 and UUR4_RS00135) | -
isopentadecanoyl-1-acylglycerol-3-phosphate O-acyltransferase | 1-isopentadecanoyl-sn-glycerol 3-phosphate (13-methyl-tetradecanoyl, iso-C15) + fa3coa,Iso-C15:0 CoA Isopentadecanoyl-CoA -> CoA + H+ + 1,2-diisopentadecanoyl-sn-glycerol 3-phosphate (13-methyl-tetradecanoyl, iso-C15) | cytosol | 2.3.1.51 | WP_004025659.1 or UUR4_RS02620 | -
isopentadecanoyl-phosphatidate cytidylyltransferase | CTP + H+ + 1,2-diisopentadecanoyl-sn-glycerol 3-phosphate (13-methyl-tetradecanoyl, iso-C15) -> CDP-1,2-diisopentadecanoylglycerol (13-methyl-tetradecanoyl, iso-C15) + Diphosphate | cytosol | 2.7.7.41 | WP_004026380.1 or UUR4_RS01680 | -
isopentadecanoyl-CDPdiacylglycerolsn-glycerol-3-phosphate 3-phosphatidyltransferase | CDP-1,2-diisopentadecanoylglycerol (13-methyl-tetradecanoyl, iso-C15) + Glycerol 3-phosphate -> CMP + H+ + Phosphatidylglycerophosphate (13-methyltetradecanoyl, iso-C15) | cytosol | 2.7.8.5 | UUR4_RS02720 or WP_004025573.1 | -
isohexadecanoyl-glycerol-3-phosphate O-acyltransferase | Glycerol 3-phosphate + H+ + fa6coa,Iso-C16:0 CoA Isohexadecanoyl-CoA -> 1-isohexadecanoyl-sn-glycerol 3-phosphate (14-methyl-pentadecanoyl, iso-C16) + CoA | cytosol | 2.3.1.15 | WP_004026031.1 or (UUR4_RS03175 and UUR4_RS00135) | -
isohexadecanoyl-1-acylglycerol-3-phosphate O-acyltransferase | 1-isohexadecanoyl-sn-glycerol 3-phosphate (14-methyl-pentadecanoyl, iso-C16) + fa6coa,Iso-C16:0 CoA Isohexadecanoyl-CoA -> CoA + H+ + 1,2-diisohexadecanoyl-sn-glycerol 3-phosphate (14-methyl-pentadecanoyl, iso-C16) | cytosol | 2.3.1.51 | UUR4_RS02620 or WP_004025659.1 | -
isohexadecanoyl-phosphatidate cytidylyltransferase | CTP + H+ + 1,2-diisohexadecanoyl-sn-glycerol 3-phosphate (14-methyl-pentadecanoyl, iso-C16) -> CDP-1,2-diisohexadecanoylglycerol (14-methyl-pentadecanoyl, iso-C16) + Diphosphate | cytosol | 2.7.7.41 | WP_004026380.1 or UUR4_RS01680 | -
isohexadecanoyl-CDPdiacylglycerolsn-glycerol-3-phosphate 3-phosphatidyltransferase | CDP-1,2-diisohexadecanoylglycerol (14-methyl-pentadecanoyl, iso-C16) + Glycerol 3-phosphate -> CMP + H+ + Phosphatidylglycerophosphate (14-methylpentadecanoyl, iso-C16) | cytosol | 2.7.8.5 | UUR4_RS02720 or WP_004025573.1 | -
Glycerol-3-Phosphate Dehydrogenase (NAD) | Glycerol 3-phosphate + NAD+ <-> Dihydroxyacetone phosphate + H+ + NADH | cytosol | 1.1.1.94 | UUR4_RS03290 or UUR4_RS03290 | -
glycerol-3-phosphate dehydrogenase (NADP) | Glycerol 3-phosphate + NADP+ -> Dihydroxyacetone phosphate + H+ + NADPH | cytosol | 1.1.1.94 | UUR4_RS03290 or UUR4_RS03290 | -
Phosphoethanolamine Cytidyltransferase | CTP + O-phosphonatoethanaminium(1-) + H+ -> CDP-ethanolamine(1-) + Diphosphate | cytosol | 2.7.7.14 | WP_004025558.1 or UUR4_RS02855 | -

Genes: WP_004025659.1, UUR4_RS02620, UUR4_RS01200, UUR4_RS00650, UUR4_RS01010, WP_004025756.1, WP_004026380.1, UUR4_RS01680, UUR4_RS02855, WP_004025558.1, WP_004026031.1, UUR4_RS03175, UUR4_RS00135, UUR4_RS03290, WP_004025573.1, UUR4_RS02720